Cyanoamino acid metabolism in Homo sapiens
Subsystem of Path2Models BMID000000140905, a genome-scale metabolic model of Homo sapiens. It holds 10 reactions and 15 genes.
The model assigns no subsystems; reactions are grouped by the KEGG pathway of their KEGG reaction, so a group may be only a fragment of its pathway. Arrows are two-way because the pipeline did not curate directions.

1. 5,10-Methylenetetrahydrofolate:glycine hydroxymethyltransferase, EC 2.1.2.1
   (6R)-5,10-methylenetetrahydrofolate + H2O + glycine <=> L-serine + (6S)-5,6,7,8-tetrahydrofolate  (intracellular)
   Genes: SHMT1 or SHMT2 or AMT or MetaCyc_HS11114_MONOMER or MetaCyc_HS01069_MONOMER or MetaCyc_HS00049_MONOMER

2. (5-Glutamyl)-peptide:amino-acid 5-glutamyltransferase, EC 2.3.2.2
   H2O + gamma-Glutamyl-beta-cyanoalanine <=> H(+) + 3-cyano-L-alaninate + L-glutamate  (intracellular)
   Genes: GGT6 or GGT1 or GGT7 or GGT5

3. gamma-Glutamyl-beta-aminopropiononitrile amidohydrolase, EC 2.3.2.2
   H2O + gamma-glutamyl-beta-aminopropiononitrile <=> β-aminopropionitrile + L-glutamate  (intracellular)
   Genes: GGT6 or GGT1 or GGT7 or GGT5

4. RXN-5341.c, EC 3.2.1.21
   H2O + linamarin <=> beta-D-glucose + 2-hydroxy-2-methylpropanenitrile  (intracellular)
   Genes: GBA3 or MetaCyc_HS11014_MONOMER

5. RXN-9674.c, EC 3.2.1.21
   beta-D-glucose + (2R)-2-hydroxy-2-methylbutanenitrile <=> lotaustralin + H2O  (intracellular)
   Genes: GBA3

6. RXN-9588.c, EC 3.2.1.-, 3.2.1.21
   H2O + dhurrin <=> beta-D-glucose + (S)-4-hydroxymandelonitrile  (intracellular)
   Genes: GBA3

7. amygdalin beta-glucosidase, EC 3.2.1.117, 3.2.1.21
   H2O + (R)-amygdalin <=> (R)-prunasin + D-glucopyranose  (intracellular)
   Genes: GBA3

8. (R)-Prunasin beta-D-glucohydrolase, EC 3.2.1.118, 3.2.1.21
   H2O + (R)-prunasin <=> mandelonitrile + D-glucopyranose  (intracellular)
   Genes: GBA3

9. L-aspartate:ammonia ligase (AMP-forming), EC 6.3.1.1, 6.3.5.4
   H(+) + diphosphate(3-) + AMP + L-asparagine zwitterion <=> NH4(+) + ATP + L-aspartate(1-)  (intracellular)
   Genes: ASNS

10. L-Asparagine amidohydrolase, EC 3.5.1.1, 3.5.1.38, 3.5.5.4
   NH4(+) + L-aspartate(1-) <=> L-asparagine zwitterion + H2O  (intracellular)
   Genes: ASNS or MetaCyc_HS15413_MONOMER or MetaCyc_HS08648_MONOMER

Genes: SHMT1, SHMT2, AMT, MetaCyc_HS11114_MONOMER, MetaCyc_HS01069_MONOMER, MetaCyc_HS00049_MONOMER, GGT6, GGT1, GGT7, GGT5, GBA3, MetaCyc_HS11014_MONOMER, ASNS, MetaCyc_HS15413_MONOMER, MetaCyc_HS08648_MONOMER